# Metabolic pathways - Eulemur rufifrons (Bennett's brown lemur) (part 12 of 12)
KEGG pathway eruf01100
Organism: Eulemur rufifrons (Bennett's brown lemur) (Eukaryotes > Animals > Mammals > Primates)
Derived from the reference map by orthology, which does not show that the pathway is active here.
Only part of this genome's gene assignments is listed here.

Further reactions
cis-3-Chloroallyl aldehyde <=> cis-3-Chloro-2-propene-1-ol. cis-3-Chloro-2-propene-1-ol + NAD+ <=> cis-3-Chloroallyl aldehyde + NADH + H+ (R05234, EC 1.1.1.1). Catalysed by S-(hydroxymethyl)glutathione dehydrogenase / alcohol dehydrogenase: ADH5.
Chloroacetic acid <=> Chloroacetaldehyde. Chloroacetaldehyde + NAD+ + H2O <=> Chloroacetic acid + NADH + H+ (R05286, EC 1.2.1.3). Catalysed by aldehyde dehydrogenase (NAD+): ALDH1B1, ALDH3A2, ALDH2.
cis-2-Chloro-4-carboxymethylenebut-2-en-1,4-olide <=> 2-Chloromaleylacetate. cis-2-Chloro-4-carboxymethylenebut-2-en-1,4-olide + H2O <=> 2-Chloromaleylacetate (R05511, EC 3.1.1.45). Catalysed by carboxymethylenebutenolidase: CMBL.
GD1a <=> GM1b. CMP-N-acetylneuraminate + GM1b <=> CMP + GD1a (R05959, EC 2.4.3.7). Catalysed by N-acetylgalactosaminide alpha-2,6-sialyltransferase (sialyltransferase 7D): ST6GALNAC4; N-acetylgalactosaminide alpha-2,6-sialyltransferase (sialyltransferase 7E): ST6GALNAC5 (138389619).
Forssman antigen <=> Globoside. UDP-N-acetyl-D-galactosamine + Globoside <=> UDP + Forssman antigen (R05965, EC 2.4.1.88). Catalysed by globoside alpha-N-acetylgalactosaminyltransferase: GBGT1.
Globo-H <=> Galactosylgloboside. GDP-L-fucose + Galactosylgloboside <=> GDP + Globo-H (R05968, EC 2.4.1.69). Catalysed by galactoside 2-L-fucosyltransferase 1/2: 138374503.
Type IA glycolipid <=> IV2Fuc-Lc4Cer. UDP-N-acetyl-D-galactosamine + IV2Fuc-Lc4Cer <=> UDP + Type IA glycolipid (R06167, EC 2.4.1.40). Catalysed by histo-blood group ABO system transferase: ABO.
Type II A antigen <=> IV2Fuc-nLc4Cer. UDP-N-acetyl-D-galactosamine + IV2Fuc-nLc4Cer <=> UDP + Type II A antigen (R06187, EC 2.4.1.40). Catalysed by histo-blood group ABO system transferase: ABO.
Gal-TypeIIA glycolipid <=> Type IIIH glycolipid. GDP-L-fucose + Gal-TypeIIA glycolipid <=> GDP + Type IIIH glycolipid (R06031, EC 2.4.1.69). Catalysed by galactoside 2-L-fucosyltransferase 1/2: 138374503.
Type IIIH glycolipid <=> Type IIIA glycolipid. UDP-N-acetyl-D-galactosamine + Type IIIH glycolipid <=> UDP + Type IIIA glycolipid (R06197, EC 2.4.1.40). Catalysed by histo-blood group ABO system transferase: ABO.
20-HETE <=> Arachidonate. Arachidonate + [Reduced NADPH---hemoprotein reductase] + Oxygen <=> 20-HETE + [Oxidized NADPH---hemoprotein reductase] + H2O (R07041, EC 1.14.14.80). Catalysed by long-chain fatty acid omega-monooxygenase: CYP2U1 (138375456).
15(S)-HPETE <=> Arachidonate. Arachidonate + Oxygen <=> 15(S)-HPETE (R01593, EC 1.13.11.33). Catalysed by arachidonate 15-lipoxygenase: ALOX15; arachidonate 15-lipoxygenase (second type) / 8-lipoxygenase (S-type): ALOX15B.
19(S)-HETE <=> Arachidonate. Arachidonate + [Reduced NADPH---hemoprotein reductase] + Oxygen <=> 19(S)-HETE + [Oxidized NADPH---hemoprotein reductase] + H2O (R07046, EC 1.14.14.80, 1.14.14.-). Catalysed by cytochrome P450 family 2 subfamily E1: CYP2E1 (138376314); long-chain fatty acid omega-monooxygenase: CYP2U1.
9(10)-EpOME <=> Linoleate. Linoleate + Oxygen + NADPH + H+ <=> 9(10)-EpOME + NADP+ + H2O (R07055, EC 1.14.14.1, 1.14.14.-). Catalysed by cytochrome P450 family 1 subfamily A2: CYP1A2; cytochrome P450 family 2 subfamily E1: CYP2E1; cytochrome P450 family 3 subfamily A: 138394477.
12(13)-EpOME <=> Linoleate. Linoleate + Oxygen + NADPH + H+ <=> 12(13)-EpOME + NADP+ + H2O (R07056, EC 1.14.14.1, 1.14.14.-). Catalysed by cytochrome P450 family 1 subfamily A2: CYP1A2; cytochrome P450 family 2 subfamily E1: CYP2E1; cytochrome P450 family 3 subfamily A: 138394477.
1-(1-Alkenyl)-sn-glycero-3-phosphoethanolamine <=> O-1-Alk-1-enyl-2-acyl-sn-glycero-3-phosphoethanolamine. O-1-Alk-1-enyl-2-acyl-sn-glycero-3-phosphoethanolamine + H2O <=> 1-(1-Alkenyl)-sn-glycero-3-phosphoethanolamine + Carboxylate (R07379, EC 3.1.1.4). Catalysed by secretory phospholipase A2: PLA2G12A, PLA2G12B, 138389200, 138389201, 138389202, PLA2G2F, 138390251, 138394076, PLA2G3, PLA2G1B; phospholipase B1, membrane-associated: PLB1; cytosolic phospholipase A2: PLA2G4A, PLA2G4D, PLA2G4E, PLA2G4B, PLA2G4F; calcium-independent phospholipase A2: PLA2G6.
1-(1-Alkenyl)-sn-glycero-3-phosphoethanolamine <=> 1-(1-Alkenyl)-sn-glycerol. 1-(1-Alkenyl)-sn-glycero-3-phosphoethanolamine + H2O <=> 1-(1-Alkenyl)-sn-glycerol + Ethanolamine phosphate (R07380, EC 3.1.4.-). Catalysed by ectonucleotide pyrophosphatase/phosphodiesterase family member 6: ENPP6 (138399027).
1-(1-Alkenyl)-sn-glycero-3-phosphoethanolamine <=> 1-(1-Alkenyl)-sn-glycero-3-phosphate. 1-(1-Alkenyl)-sn-glycero-3-phosphoethanolamine + H2O <=> 1-(1-Alkenyl)-sn-glycero-3-phosphate + Ethanolamine (R07388, EC 3.1.4.39). Catalysed by ectonucleotide pyrophosphatase/phosphodiesterase family member 2: ENPP2 (138381660); lysophospholipase D: GDPD1 (138391414), GDPD3 (138394191).
4-Fluoromuconolactone <=> 2-Maleylacetate. 4-Fluoromuconolactone + H2O <=> 2-Maleylacetate + Hydrofluoric acid (R08121, EC 3.1.1.45). Catalysed by carboxymethylenebutenolidase: CMBL.
9-cis-Retinol <=> 9-cis-Retinal. 9-cis-Retinol + NAD+ <=> 9-cis-Retinal + NADH + H+ (R08382, EC 1.1.1.315). Catalysed by 11-cis-retinol dehydrogenase / 3alpha-hydroxysteroid dehydrogenase: RDH5.
9-cis-Retinol <=> 9-cis-Retinal. 9-cis-Retinol + NADP+ <=> 9-cis-Retinal + NADPH + H+ (R08383, EC 1.1.1.-). Catalysed by dehydrogenase/reductase SDR family member 4: 138394024; retinol dehydrogenase 12: RDH12.
Allopregnanolone <=> 5alpha-Pregnane-3alpha,17alpha-diol-20-one. Allopregnanolone + [Reduced NADPH---hemoprotein reductase] + Oxygen <=> 5alpha-Pregnane-3alpha,17alpha-diol-20-one + [Oxidized NADPH---hemoprotein reductase] + H2O (R13213, EC 1.14.14.19). Catalysed by steroid 17alpha-monooxygenase / 17alpha-hydroxyprogesterone deacetylase: CYP17A1.
N-Acetyl-D-galactosamine <=> N-Acetyl-alpha-D-galactosamine 1-phosphate. N-Acetyl-D-galactosamine + ATP <=> N-Acetyl-alpha-D-galactosamine 1-phosphate + ADP (R08967, EC 2.7.1.157). Catalysed by N-acetylgalactosamine kinase: GALK2 (138376119).
Links Long-chain acyl-CoA and CoA. Long-chain acyl-CoA + H2O <=> Long-chain fatty acid + CoA (R09450, EC 3.1.2.2). Catalysed by acyl-coenzyme A thioesterase 1/2/4: ACOT4, 138398607; acyl-coenzyme A thioesterase THEM4: THEM4 (138390003); acyl-coenzyme A thioesterase 7: ACOT7; acyl-coenzyme A thioesterase THEM5: THEM5 (138390004); acyl-coenzyme A thioesterase MBLAC2: MBLAC2 (138398202).
Phosphatidylinositol-3,4,5-trisphosphate <=> 1-Phosphatidyl-1D-myo-inositol 3,4-bisphosphate. Phosphatidylinositol-3,4,5-trisphosphate + H2O <=> 1-Phosphatidyl-1D-myo-inositol 3,4-bisphosphate + Orthophosphate (R09827, EC 3.1.3.36, 3.1.3.86). Catalysed by inositol polyphosphate 5-phosphatase INPP5B/F: OCRL, INPP5B; phosphatidylinositol-3,4,5-trisphosphate 5-phosphatase 1: INPP5D (138381588); phosphatidylinositol-3,4,5-trisphosphate 5-phosphatase 2: INPPL1 (138385178); inositol polyphosphate 5-phosphatase INPP5E: INPP5E; synaptojanin: SYNJ1, SYNJ2.
Leukotriene C4 <=> Leukotriene D4. Leukotriene C4 + H2O <=> Leukotriene D4 + L-Glutamate (R09875, EC 3.4.19.14). Catalysed by gamma-glutamyltranspeptidase / glutathione hydrolase / leukotriene-C4 hydrolase: GGT5, GGT1.
2,3-Epoxymenaquinone <=> Menaquinol. 2,3-Epoxymenaquinone + Gla protein + H2O <=> Menaquinol + Gla protein precursor + CO2 + Oxygen (R09991, EC 4.1.1.90). Catalysed by vitamin K-dependent gamma-carboxylase: GGCX.
2,3-Epoxymenaquinone <=> Menaquinone. 2,3-Epoxymenaquinone + Dithiothreitol <=> Menaquinone + Oxidized dithiothreitol + H2O (R09992, EC 1.17.4.4). Catalysed by vitamin-K-epoxide reductase (warfarin-sensitive): VKORC1L1, VKORC1.
Linamarin <=> Acetone cyanohydrin. Linamarin + H2O <=> Acetone cyanohydrin + beta-D-Glucose (R10040, EC 3.2.1.21). Catalysed by beta-glucosidase: 138400288.
N-Acetylaspartylglutamylglutamate <=> N-Acetylaspartylglutamate. N-Acetylaspartylglutamylglutamate + H2O <=> N-Acetylaspartylglutamate + L-Glutamate (R10688, EC 3.4.17.21). Catalysed by glutamate carboxypeptidase II (folate hydrolase 1): FOLH1 (138385150).
N-Acetylaspartylglutamate <=> N-Acetyl-L-aspartate. ATP + N-Acetyl-L-aspartate + L-Glutamate <=> ADP + Orthophosphate + N-Acetylaspartylglutamate (R10678, EC 6.3.2.41, 6.3.2.42). Catalysed by N-acetylaspartylglutamate/N-acetylaspartylglutamylglutamate synthase: RIMKLA (138389432).
N-Acetylaspartylglutamate <=> N-Acetyl-L-aspartate. N-Acetylaspartylglutamate + H2O <=> N-Acetyl-L-aspartate + L-Glutamate (R10687, EC 3.4.17.21). Catalysed by glutamate carboxypeptidase II (folate hydrolase 1): FOLH1.
N-Acetylaspartylglutamylglutamate <=> N-Acetylaspartylglutamate. ATP + N-Acetylaspartylglutamate + L-Glutamate <=> ADP + Orthophosphate + N-Acetylaspartylglutamylglutamate (R10693, EC 6.3.2.42). Catalysed by N-acetylaspartylglutamate/N-acetylaspartylglutamylglutamate synthase: RIMKLA.
Very-long-chain (3R)-3-hydroxyacyl-CoA <=> Very-long-chain 3-oxoacyl-CoA. Very-long-chain (3R)-3-hydroxyacyl-CoA + NADP+ <=> Very-long-chain 3-oxoacyl-CoA + NADPH + H+ (R10826, EC 1.1.1.330). Catalysed by 17beta-estradiol 17-dehydrogenase / very-long-chain 3-oxoacyl-CoA reductase: HSD17B12.
Very-long-chain (3R)-3-hydroxyacyl-CoA <=> Very-long-chain trans-2,3-dehydroacyl-CoA. Very-long-chain (3R)-3-hydroxyacyl-CoA <=> Very-long-chain trans-2,3-dehydroacyl-CoA + H2O (R10827, EC 4.2.1.134). Catalysed by very-long-chain (3R)-3-hydroxyacyl-CoA dehydratase: HACD1 (138375296), HACD3 (138375320), HACD2 (138386348), HACD4 (138387303).
1-Phosphatidyl-1D-myo-inositol 3,5-bisphosphate <=> 1-Phosphatidyl-1D-myo-inositol 5-phosphate. 1-Phosphatidyl-1D-myo-inositol 3,5-bisphosphate + H2O <=> 1-Phosphatidyl-1D-myo-inositol 5-phosphate + Orthophosphate (R10928, EC 3.1.3.95). Catalysed by myotubularin: MTM1; myotubularin-related protein 1/2: MTMR1 (138378734), MTMR2 (138383904); myotubularin-related protein 3/4: MTMR4 (138392052), MTMR3 (138401402); myotubularin-related protein 14: MTMR14 (138388269).
1-Phosphatidyl-1D-myo-inositol 5-phosphate <=> 1-Phosphatidyl-D-myo-inositol 4,5-bisphosphate. ATP + 1-Phosphatidyl-1D-myo-inositol 5-phosphate <=> ADP + 1-Phosphatidyl-D-myo-inositol 4,5-bisphosphate (R05803, EC 2.7.1.149). Catalysed by 1-phosphatidylinositol-5-phosphate 4-kinase: PIP4K2A (138375328), PIP4K2B (138392092), PIP4K2C (138397541).
(S)-2-Aminobutanoate <=> 2-Oxobutanoate. (S)-2-Aminobutanoate + 2-Oxoglutarate <=> 2-Oxobutanoate + L-Glutamate (R10991, EC 2.6.1.42). Catalysed by branched-chain amino acid aminotransferase: BCAT2, BCAT1.
(S)-2-Aminobutanoate <=> 2-Oxobutanoate. L-Alanine + 2-Oxobutanoate <=> Pyruvate + (S)-2-Aminobutanoate (R10992, EC 2.6.1.44). Catalysed by alanine-glyoxylate transaminase / (R)-3-amino-2-methylpropionate-pyruvate transaminase: AGXT2.
(S)-2-Aminobutanoate <=> gamma-L-Glutamyl-L-2-aminobutyrate. ATP + L-Glutamate + (S)-2-Aminobutanoate <=> ADP + Orthophosphate + gamma-L-Glutamyl-L-2-aminobutyrate (R10993, EC 6.3.2.2). Catalysed by glutamate---cysteine ligase catalytic subunit: GCLC; glutamate---cysteine ligase regulatory subunit: GCLM.
gamma-L-Glutamyl-L-2-aminobutyrate <=> Ophthalmate. ATP + gamma-L-Glutamyl-L-2-aminobutyrate + Glycine <=> ADP + Orthophosphate + Ophthalmate (R10994, EC 6.3.2.3). Catalysed by glutathione synthase: GSS.
Isomaltose <=> D-Glucose. Isomaltose + H2O <=> alpha-D-Glucose + D-Glucose (R01718, EC 3.2.1.10). Catalysed by sucrase-isomaltase: SI.
1-Phosphatidyl-1D-myo-inositol 3,5-bisphosphate <=> 1-Phosphatidyl-1D-myo-inositol 3-phosphate. 1-Phosphatidyl-1D-myo-inositol 3,5-bisphosphate + H2O <=> 1-Phosphatidyl-1D-myo-inositol 3-phosphate + Orthophosphate (R12124, EC 3.1.3.-). Catalysed by phosphatidylinositol 3,5-bisphosphate 5-phosphatase: FIG4 (138395032).
Polyprenol <=> Dolichol. Dolichol + NADP+ <=> Polyprenol + NADPH + H+ (R12299, EC 1.3.1.94). Catalysed by 3-oxo-5-alpha-steroid 4-dehydrogenase 3 / polyprenol reductase: SRD5A3.
Dolichol <=> Dolichyl phosphate. CTP + Dolichol <=> CDP + Dolichyl phosphate (R01018, EC 2.7.1.108). Catalysed by dolichol kinase: DOLK (138387616).
Dolichol <=> Dolichal. Dolichol + NADP+ <=> Dolichal + NADPH + H+ (R13403, EC 1.1.1.441). Catalysed by polyprenol dehydrogenase [NAD(P)H]: DHRSX (138378001).
Dolichal <=> ditrans,polycis-Polyprenal. Dolichal + NADP+ <=> ditrans,polycis-Polyprenal + NADPH + H+ (R13444, EC 1.3.1.94). Catalysed by 3-oxo-5-alpha-steroid 4-dehydrogenase 3 / polyprenol reductase: SRD5A3.
C22972 <=> C22966 + Hexadecanoic acid. C22972 + H2O <=> C22966 + Hexadecanoic acid (R12687, EC 3.-.-.-). Catalysed by GPI inositol-deacylase: PGAP1.
C22966 <=> C22967. C22966 + H2O <=> C22967 + Unsaturated fatty acid (R13395, EC 3.1.1.-). Catalysed by post-GPI attachment to proteins factor 3: PGAP3.
Daidzin <=> Daidzein. Daidzin + H2O <=> Daidzein + beta-D-Glucose (R13051, EC 3.2.1.21). Catalysed by beta-glucosidase: 138400288.
Sialyl-3-paragloboside <=> IV4GalNAcb-SPG ganglioside. Sialyl-3-paragloboside + UDP-N-acetyl-D-galactosamine <=> IV4GalNAcb-SPG ganglioside + UDP (R13169, EC 2.4.1.165). Catalysed by beta-1,4-N-acetylgalactosaminyltransferase 2: B4GALNT2 (138392365).
Globo-H <=> Globo-A. Globo-H + UDP-N-acetyl-D-galactosamine <=> Globo-A + UDP (R13171, EC 2.4.1.40). Catalysed by histo-blood group ABO system transferase: ABO.
Globo-H <=> Globo-B. Globo-H + UDP-D-galactose <=> Globo-B + UDP (R13172, EC 2.4.1.37). Catalysed by histo-blood group ABO system transferase: ABO.
5alpha-Pregnane-3,20-dione <=> 5alpha-Pregnan-17alpha-ol-3,20-dione. 5alpha-Pregnane-3,20-dione + [Reduced NADPH---hemoprotein reductase] + Oxygen <=> 5alpha-Pregnan-17alpha-ol-3,20-dione + [Oxidized NADPH---hemoprotein reductase] + H2O (R13212, EC 1.14.14.19). Catalysed by steroid 17alpha-monooxygenase / 17alpha-hydroxyprogesterone deacetylase: CYP17A1.
(GlcN)1 (Man)3 (EtN)2 (P)2 (protein)1 (Ino-P)1 <=> (GalNAc)1 (GlcN)1 (Man)3 (EtN)2 (P)2 (protein)1 (Ino-P)1. UDP-N-acetyl-D-galactosamine + G13046 <=> UDP + G13350 (R13390). Catalysed by post-GPI attachment to proteins factor 4: PGAP4 (138387449).
(GalNAc)1 (GlcN)1 (Man)3 (EtN)2 (P)2 (protein)1 (Ino-P)1 <=> (Gal)1 (GalNAc)1 (GlcN)1 (Man)3 (EtN)2 (P)2 (protein)1 (Ino-P)1. UDP-D-galactose + G13350 <=> UDP + G13351 (R13391, EC 2.4.1.62). Catalysed by ganglioside galactosyltransferase: B3GALT4.
Polyprenol <=> ditrans,polycis-Polyprenal. Polyprenol + NAD+ <=> ditrans,polycis-Polyprenal + NADH + H+ (R13402, EC 1.1.1.441). Catalysed by polyprenol dehydrogenase [NAD(P)H]: DHRSX.
21-Deoxycortisol <=> 11beta-Hydroxyandrost-4-ene-3,17-dione. 21-Deoxycortisol + [Reduced NADPH---hemoprotein reductase] + Oxygen <=> 11beta-Hydroxyandrost-4-ene-3,17-dione + Acetate + [Oxidized NADPH---hemoprotein reductase] + H2O (R13460, EC 1.14.14.32). Catalysed by steroid 17alpha-monooxygenase / 17alpha-hydroxyprogesterone deacetylase: CYP17A1.
Acyl-[acyl-carrier protein] + Malonyl-[acyl-carrier protein] <=> 3-Oxoacyl-[acyl-carrier protein] + CO2 + Acyl-carrier protein (R02768, EC 2.3.1.179). Catalysed by 3-oxoacyl-[acyl-carrier-protein] synthase II: OXSM.

Other genes on the map
UQCRFS1 (138374369): ubiquinol-cytochrome c reductase iron-sulfur subunit [K00411; EC 7.1.1.8]
CYC1 (138381562): ubiquinol-cytochrome c reductase cytochrome c1 subunit [K00413]
UQCRC1 (138386877): ubiquinol-cytochrome c reductase core subunit 1 [K00414]
UQCRC2 (138394647): ubiquinol-cytochrome c reductase core subunit 2 [K00415]
UQCRH (138389491): ubiquinol-cytochrome c reductase subunit 6 [K00416]
UQCRQ (138393030): ubiquinol-cytochrome c reductase subunit 8 [K00418]
UQCR10 (138401547): ubiquinol-cytochrome c reductase subunit 9 [K00419]
SCD (138376324): stearoyl-CoA desaturase (Delta-9 desaturase) [K00507; EC 1.14.19.1]
SCD5 (138393982): stearoyl-CoA desaturase (Delta-9 desaturase) [K00507; EC 1.14.19.1]
ST6GAL2 (138400049): beta-galactoside alpha-2,6-sialyltransferase (sialyltransferase 2) [K00779; EC 2.4.3.1]
ATP4A (138374294): H+/K+-exchanging ATPase subunit alpha [K01542; EC 7.2.2.19]
ATP4B (138382853): H+/K+-exchanging ATPase subunit beta [K01543; EC 7.2.2.19]
ATP12A (138382834): non-gastric H+/K+-exchanging ATPase [K01544; EC 7.2.2.19]
GLCE (138375008): heparosan-N-sulfate-glucuronate 5-epimerase [K01793; EC 5.1.3.17]
ATP5PB (138390136): F-type H+-transporting ATPase subunit b [K02127]
ATP5MC3 (138384983): F-type H+-transporting ATPase subunit c [K02128]
ATP5MC1 (138391487): F-type H+-transporting ATPase subunit c [K02128]
ATP5MC2 (138396393): F-type H+-transporting ATPase subunit c [K02128]
ATP5MF (138394505): F-type H+-transporting ATPase subunit f [K02130]
ATP5F1A (138383461): F-type H+-transporting ATPase subunit alpha [K02132]
ATP5F1B (138396668): F-type H+-transporting ATPase subunit beta [K02133; EC 7.1.2.2]
ATP5F1D (138373895): F-type H+-transporting ATPase subunit delta [K02134]
138385787: F-type H+-transporting ATPase subunit delta [K02134]
138378269: LOW QUALITY PROTEIN: ATP synthase subunit gamma, mitochondrial-like [K02136]
ATP5PO (138386106): F-type H+-transporting ATPase subunit O [K02137]
ATP5PD (138391744): F-type H+-transporting ATPase subunit d [K02138]
ATP5MG (138383790): F-type H+-transporting ATPase subunit g [K02140]
ATP6V1A (138386300): V-type H+-transporting ATPase subunit A [K02145; EC 7.1.2.2]
ATP6V0D2 (138381770): V-type H+-transporting ATPase subunit d [K02146]
ATP6V0D1 (138402088): V-type H+-transporting ATPase subunit d [K02146]
ATP6V1B2 (138393745): V-type H+-transporting ATPase subunit B [K02147]
ATP6V1B1 (138399841): V-type H+-transporting ATPase subunit B [K02147]
ATP6V1C1 (138381708): V-type H+-transporting ATPase subunit C [K02148]
ATP6V1C2 (138399523): V-type H+-transporting ATPase subunit C [K02148]
ATP6V1D (138380690): V-type H+-transporting ATPase subunit D [K02149]
ATP6V1E1 (138397620): V-type H+-transporting ATPase subunit E [K02150]
ATP6V1E2 (138400181): V-type H+-transporting ATPase subunit E [K02150]
ATP6V1F (138377375): V-type H+-transporting ATPase subunit F [K02151]
ATP6V1G3 (138375821): V-type H+-transporting ATPase subunit G [K02152]
ATP6V1G1 (138387516): V-type H+-transporting ATPase subunit G [K02152]
ATP6V1G2 (138395725): V-type H+-transporting ATPase subunit G [K02152]
ATP6V0E2 (138377271): V-type H+-transporting ATPase subunit e [K02153]
ATP6V0E1 (138393125): V-type H+-transporting ATPase subunit e [K02153]
ATP6V0A4 (138377281): V-type H+-transporting ATPase subunit a [K02154]
TCIRG1 (138385397): V-type H+-transporting ATPase subunit a [K02154]
ATP6V0A1 (138392141): V-type H+-transporting ATPase subunit a [K02154]
ATP6V0A2 (138401693): V-type H+-transporting ATPase subunit a [K02154]
ATP6V0C (138394732): V-type H+-transporting ATPase 16kDa proteolipid subunit [K02155]
COX11 (138392064): cytochrome c oxidase assembly protein subunit 11 [K02258]
COX17 (138386322): cytochrome c oxidase assembly protein subunit 17 [K02260]
COX4I1 (138374015): cytochrome c oxidase subunit 4 [K02263]
COX4I2 (138401193): cytochrome c oxidase subunit 4 [K02263]
COX5A (138374462): cytochrome c oxidase subunit 5a [K02264]
138396955: cytochrome c oxidase subunit 5B, mitochondrial [K02265]
COX5B (138399885): cytochrome c oxidase subunit 5B, mitochondrial [K02265]
COX6A2 (138394550): cytochrome c oxidase subunit 6a [K02266]
COX6A1 (138401713): cytochrome c oxidase subunit 6a [K02266]
COX6B1 (138374692): cytochrome c oxidase subunit 6b [K02267]
COX6B2 (138375005): cytochrome c oxidase subunit 6b [K02267]
COX6C (138381722): cytochrome c oxidase subunit 6c [K02268]
COX7A1 (138374867): cytochrome c oxidase subunit 7a [K02270]
COX7A2 (138395461): cytochrome c oxidase subunit 7a [K02270]
COX7A2L (138399700): cytochrome c oxidase subunit 7a [K02270]
COX7B (138378274): cytochrome c oxidase subunit 7b [K02271]
COX7C (138398188): cytochrome c oxidase subunit 7c [K02272]
COX8C (138380815): cytochrome c oxidase subunit 8 [K02273]
NDST1 (138392960): heparan sulfate N-deacetylase/N-sulfotransferase NDST1 [K02576; EC 3.5.1.-, 2.8.2.8]
NDST2 (138376609): heparan sulfate N-deacetylase/N-sulfotransferase NDST2 [K02577; EC 3.5.1.-, 2.8.2.8]
NDST3 (138375483): heparan sulfate N-deacetylase/N-sulfotransferase NDST3 [K02578; EC 3.5.1.-, 2.8.2.8]
NDST4 (138375476): heparan sulfate N-deacetylase/N-sulfotransferase NDST4 [K02579; EC 3.5.1.-, 2.8.2.8]
SLC33A1 (138388009): MFS transporter, PAT family, solute carrier family 33 (acetyl-CoA transportor), member 1 [K03372; EC 2.3.1.-]
ATP6V0B (138389469): V-type H+-transporting ATPase 21kDa proteolipid subunit [K03661]
ATP6AP1 (138379088): V-type H+-transporting ATPase S1 subunit [K03662]
ST3GAL6 (138387888): N-acetyllactosaminide alpha-2,3-sialyltransferase (sialyltransferase 10) [K03792; EC 2.4.3.6]
NDUFS4 (138398183): NADH dehydrogenase (ubiquinone) Fe-S protein 4 [K03937]
138375271: NADH dehydrogenase (ubiquinone) Fe-S protein 5 [K03938]
NDUFS5 (138389399): NADH dehydrogenase (ubiquinone) Fe-S protein 5 [K03938]
NDUFS6 (138397933): NADH dehydrogenase (ubiquinone) Fe-S protein 6 [K03939]
NDUFV3 (138386062): NADH dehydrogenase (ubiquinone) flavoprotein 3 [K03944]
NDUFA2 (138392915): NADH dehydrogenase (ubiquinone) 1 alpha subcomplex subunit 2 [K03946]
NDUFA3 (138374853): NADH dehydrogenase (ubiquinone) 1 alpha subcomplex subunit 3 [K03947]
NDUFA5 (138377231): NADH dehydrogenase (ubiquinone) 1 alpha subcomplex subunit 5 [K03949]
NDUFA6 (138396914): NADH dehydrogenase (ubiquinone) 1 alpha subcomplex subunit 6 [K03950]
NDUFA8 (138387534): NADH dehydrogenase (ubiquinone) 1 alpha subcomplex subunit 8 [K03952]
NDUFA9 (138396528): NADH dehydrogenase (ubiquinone) 1 alpha subcomplex subunit 9 [K03953]
NDUFA10 (138381317): NADH dehydrogenase (ubiquinone) 1 alpha subcomplex subunit 10 [K03954]
138391321: NADH dehydrogenase (ubiquinone) 1 alpha/beta subcomplex 1, acyl-carrier protein [K03955]
NDUFAB1 (138394237): NADH dehydrogenase (ubiquinone) 1 alpha/beta subcomplex 1, acyl-carrier protein [K03955]
NDUFB1 (138380802): NADH dehydrogenase (ubiquinone) 1 beta subcomplex subunit 1 [K03957]
NDUFB2 (138376849): NADH dehydrogenase (ubiquinone) 1 beta subcomplex subunit 2 [K03958]
NDUFB3 (138383732): NADH dehydrogenase (ubiquinone) 1 beta subcomplex subunit 3 [K03959]
NDUFB5 (138386469): NADH dehydrogenase (ubiquinone) 1 beta subcomplex subunit 5 [K03961]
NDUFB7 (138389112): NADH dehydrogenase (ubiquinone) 1 beta subcomplex subunit 7 [K03963]
138400334: NADH dehydrogenase (ubiquinone) 1 beta subcomplex subunit 7 [K03963]
NDUFB8 (138376084): NADH dehydrogenase (ubiquinone) 1 beta subcomplex subunit 8 [K03964]
NDUFB9 (138381640): NADH dehydrogenase (ubiquinone) 1 beta subcomplex subunit 9 [K03965]
NDUFB10 (138394384): NADH dehydrogenase (ubiquinone) 1 beta subcomplex subunit 10 [K03966]
NDUFC1 (138399160): NADH dehydrogenase (ubiquinone) 1 subunit C1 [K03967]
NDUFC2 (138383972): NADH dehydrogenase (ubiquinone) 1 subunit C2 [K03968]
GPAA1 (138381987): GPI-anchor transamidase subunit GAA1 [K05289]
PIGK (138389620): GPI-anchor transamidase subunit K [K05290]
PIGS (138391333): GPI-anchor transamidase subunit S [K05291]
PIGT (138401095): GPI-anchor transamidase subunit T [K05292]
PIGU (138400662): GPI-anchor transamidase subunit U [K05293]
B4GALNT4 (138385462): beta-1,4-N-acetylgalactosaminyltransferase 4 [K09657; EC 2.4.1.244]
CHST8 (138374864): carbohydrate 4-sulfotransferase 8 [K09672; EC 2.8.2.-]
CHST9 (138383348): carbohydrate 4-sulfotransferase 9 [K09673; EC 2.8.2.-]
B3GAT2 (138395920): galactosylgalactosylxylosylprotein 3-beta-glucuronosyltransferase 2 [K10157; EC 2.4.1.135]
FADS1 (138385306): acyl-CoA (8-3)-desaturase (Delta-5 desaturase) [K10224; EC 1.14.19.44]
NDUFB11 (138378164): NADH dehydrogenase (ubiquinone) 1 beta subcomplex subunit 11 [K11351]
NDUFA12 (138396748): NADH dehydrogenase (ubiquinone) 1 alpha subcomplex subunit 12 [K11352]
NDUFA13 (138399747): NADH dehydrogenase (ubiquinone) 1 alpha subcomplex subunit 13 [K11353]
PFKFB1 (138379166): 6-phosphofructo-2-kinase / fructose-2,6-biphosphatase 1 [K19028; EC 2.7.1.105, 3.1.3.46]
PFKFB2 (138375651): 6-phosphofructo-2-kinase / fructose-2,6-biphosphatase 2 [K19029; EC 2.7.1.105, 3.1.3.46]
PFKFB4 (138388151): 6-phosphofructo-2-kinase / fructose-2,6-biphosphatase 4 [K19030; EC 2.7.1.105, 3.1.3.46]

Modules complete in this genome
Steroid hormone biosynthesis, cholesterol => pregnenolone => progesterone (M00107)
C21-Steroid hormone biosynthesis, progesterone => cortisol/cortisone (M00109)
GABA (gamma-Aminobutyrate) shunt (M00027)
Thyroid hormone biosynthesis, tyrosine => triiodothyronine/thyroxine (M00043)
Urea cycle (M00029)
Methionine degradation (M00035)
Ubiquinone biosynthesis, eukaryotes, 4-hydroxybenzoate + polyprenyl-PP => ubiquinone (M00128)
Ascorbate biosynthesis, animals, glucose-1P => ascorbate (M00129)
Pyrimidine degradation, uracil => beta-alanine, thymine => 3-aminoisobutanoate (M00046)
De novo purine biosynthesis, PRPP + glutamine => IMP (M00048)
Adenine ribonucleotide biosynthesis, IMP => ADP,ATP (M00049)
Pyrimidine ribonucleotide biosynthesis, UMP => UDP/UTP,CDP/CTP (M00052)
Inositol phosphate metabolism, PI=> PIP2 => Ins(1,4,5)P3 => Ins(1,3,4,5)P4 (M00130)
Inositol phosphate metabolism, Ins(1,3,4)P3 => phytate (M00132)
Polyamine biosynthesis, arginine => ornithine => putrescine (M00134)
Deoxyribonucleotide biosynthesis, ADP/GDP/CDP/UDP => dATP/dGTP/dCTP/dUTP (M00053)
Leucine degradation, leucine => acetoacetate + acetyl-CoA (M00036)
beta-Oxidation, acyl-CoA synthesis (M00086)
GABA biosynthesis, eukaryotes, putrescine => GABA (M00135)
Lactosylceramide biosynthesis (M00066)
N-glycan precursor biosynthesis (M00055)
Glycosaminoglycan biosynthesis, chondroitin sulfate backbone (M00058)
Glycosaminoglycan biosynthesis, heparan sulfate backbone (M00059)
Melatonin biosynthesis, animals, tryptophan => serotonin => melatonin (M00037)
Tryptophan metabolism, tryptophan => kynurenine => 2-aminomuconate (M00038)
Catecholamine biosynthesis, tyrosine => dopamine => noradrenaline => adrenaline (M00042)
Creatine pathway (M00047)
NADH dehydrogenase (ubiquinone) Fe-S protein/flavoprotein complex, mitochondria (M00143)
Succinate dehydrogenase (ubiquinone) (M00148)
Citrate cycle, first carbon oxidation, oxaloacetate => 2-oxoglutarate (M00010)
Citrate cycle, second carbon oxidation, 2-oxoglutarate => oxaloacetate (M00011)
Glycolysis, core module involving three-carbon compounds (M00002)
Gluconeogenesis, oxaloacetate => fructose-6P (M00003)
PRPP biosynthesis, ribose-5P => PRPP (M00005)
Pentose phosphate pathway, oxidative phase, glucose-6P => ribulose-5P (M00006)
Glycolysis (Embden-Meyerhof pathway), glucose => pyruvate (M00001)
Glutathione biosynthesis, glutamate => glutathione (M00118)
Fatty acid elongation in endoplasmic reticulum (M00415)
Pentose phosphate pathway, non-oxidative phase, fructose-6P => ribose-5P (M00007)
Citrate cycle (TCA cycle, Krebs cycle) (M00009)
Glucuronate pathway (uronate pathway) (M00014)
Proline biosynthesis, glutamate => proline (M00015)
Coenzyme A biosynthesis, pantothenate => CoA (M00120)
Acylglycerol degradation (M00098)
Sphingosine biosynthesis (M00099)
Sphingosine degradation (M00100)
Cholesterol biosynthesis, FPP => cholesterol (M00101)
UDP-Glc biosynthesis, Glc => UDP-Glc (M00549)
Betaine biosynthesis, choline => betaine (M00555)
UDP-Gal biosynthesis, Gal => UDP-Gal (M00554)
Sulfoglycolipids biosynthesis, ceramide/1-alkyl-2-acylglycerol => sulfatide/seminolipid (M00067)
Glycosphingolipid biosynthesis, globo-series, LacCer => Gb4Cer (M00068)
Glycosphingolipid biosynthesis, ganglio series, LacCer => GT3 (M00069)
Glycosphingolipid biosynthesis, lacto-series, LacCer => Lc4Cer (M00070)
Glycosphingolipid biosynthesis, neolacto-series, LacCer => nLc4Cer (M00071)
N-glycosylation by oligosaccharyltransferase (M00072)
N-glycan precursor trimming (M00073)
N-glycan biosynthesis, complex type (M00075)
Dermatan sulfate degradation (M00076)
Chondroitin sulfate degradation (M00077)
Heparan sulfate degradation (M00078)
Keratan sulfate degradation (M00079)
Fatty acid biosynthesis, initiation (M00082)
Fatty acid biosynthesis, elongation (M00083)
Pyruvate oxidation, pyruvate => acetyl-CoA (M00307)
Fatty acid elongation in mitochondria (M00085)
beta-Oxidation (M00087)
Triacylglycerol biosynthesis (M00089)
Phosphatidylcholine (PC) biosynthesis, choline => PC (M00090)
Phosphatidylcholine (PC) biosynthesis, PE => PC (M00091)
Phosphatidylethanolamine (PE) biosynthesis, ethanolamine => PE (M00092)
Ceramide biosynthesis (M00094)
beta-Oxidation, peroxisome, VLCFA (M00861)
Heme biosynthesis, animals and fungi, glycine => heme (M00868)
Tetrahydrobiopterin biosynthesis, GTP => BH4 (M00842)
Arginine biosynthesis, ornithine => arginine (M00844)
Glycogen degradation, glycogen => glucose-6P (M00855)
Glycogen biosynthesis, glucose-1P => glycogen/starch (M00854)
Lipoic acid biosynthesis, eukaryotes, octanoyl-ACP => dihydrolipoyl-H (M00882)
Lipoic acid biosynthesis, animals and bacteria, octanoyl-ACP => dihydrolipoyl-H => dihydrolipoyl-E2 (M00883)
Molybdenum cofactor biosynthesis, GTP => molybdenum cofactor (M00880)
UDP-GlcNAc biosynthesis, eukaryotes, Fru-6P => UDP-GlcNAc (M00892)
beta-Oxidation, peroxisome, tri/dihydroxycholestanoyl-CoA => choloyl/chenodeoxycholoyl-CoA (M00862)
Pyrimidine deoxyribonucleotide biosynthesis, UDP => dTTP (M00938)
Proline metabolism (M00972)
CMP-Neu5Ac/Neu5Gc biosynthesis, animals, UDP-GlcNAc => CMP-Neu5Ac => CMP-Neu5Gc (M00955)
Betaine metabolism, animals, betaine => glycine (M00974)
NAD biosynthesis, tryptophan => quinolinate => NAD (M00912)
GDP-L-Fuc biosynthesis, GDP-Man => GDP-L-Fuc (M01016)
C19-Steroid hormone biosynthesis (androgen backdoor pathway), pregnenolone => androsterone => dihydrotestosterone (M00977)
GPI-anchor remodeling (M00983)
UDP-GlcNAc biosynthesis, GlcNAc => UDP-GlcNAc (M01003)
GDP-Man biosynthesis, Man => GDP-Man (M01015)
GDP-Man biosynthesis, Fru-6P => GDP-Man (M01000)
C19-Steroid hormone biosynthesis, pregnenolone => testosterone => dihydrotestosterone (M00976)
